59750.5 (emmamglass/ProbioticsAndWomensHealth): Galactose metabolism
Organism: Mycolicibacterium wolinskyi
15 reactions and 31 genes.
The model file names no subsystems; reactions are grouped by the subsystem or pathway that their identifiers have in BiGG, VMH, KEGG or MetaCyc, so a group may be only a fragment of its pathway.
Gene identifiers with a prefix, such as msm:MSMEG_4696, appear to be sequence matches in KEGG and can belong to other species.

reaction | equation | compartment | EC | gene rule | PMID
Sucrose Alpha-Glucohydrolase | Sucrose + H2O <=> ALPHA-D-GLUCOSE + D-Fructose | cytosol | 3.2.1.10, 3.2.1.20, 3.2.1.26 | msm:MSMEG_4696 or asg:FB03_00225 or dco:SAMEA4475696_1400 | -
Stachyose Fructohydrolase | Stachyose + H2O <=> Manninotriose + D-Fructose | cytosol | 3.2.1.26 | asg:FB03_00225 | -
Raffinose Fructohydrolase | Melitose + H2O <=> Melibiose + D-Fructose | cytosol | 3.2.1.26 | asg:FB03_00225 | -
Lactose galactohydrolase | beta-Lactose + H2O <=> beta D-Galactose + ALPHA-D-GLUCOSE | cytosol | 3.2.1.108 | ttj:TTHB032 or myn:MyAD_22655 or vbh:CMV30_05015 | -
4-epimerase | UDP-glucose <=> UDP-galactose | cytosol | 5.1.3.2 | noa:BKM31_47475 or mgk:FSB76_29105 or palg:HFP57_13665 or pvo:PVOR_19054 or kfl:Kfla_2495 or hah:Halar_1616 or mgo:AFA91_10000 or mdx:BTO20_05045 or dov:DSCO28_22000 or ppru:FDP22_07040 or msao:MYCSP_22155 or mft:XA26_28370 or ery:CP97_12025 or bsol:FSW04_18620 or plab:C6361_32105 or thas:C6Y53_00625 | -
UDP-D-galactopyranose furanomutase | UDP-galactose <=> UDP-D-galacto-1,4-furanose | cytosol | 5.4.99.9 | mdx:BTO20_02230 | -
UDPglucose:alpha-D-galactose-1-phosphate uridylyltransferase | UDP-glucose + D-Galactose 1-phosphate <=> UDP-galactose + Glucose-1-phosphate | cytosol | 2.7.7.12 | msm:MSMEG_3691 | -
ATP:D-tagatose-6-phosphate 1-phosphotransferase | D-Tagatose 6-phosphate + ATP <=> D-Tagatose 1,6-biphosphate + ADP + H+ | cytosol | 2.7.1.11, 2.7.1.144, 2.7.1.56 | myv:G155_11355 or mdu:MDUV_16150 | -
CTP:D-Tagatose 6-phosphate 1-phosphotransferase | CTP + D-Tagatose 6-phosphate <=> H+ + CDP + D-Tagatose 1,6-biphosphate | cytosol | 2.7.1.11 | mdu:MDUV_16150 | -
ITP:D-Tagatose 6-phosphate 1-phosphotransferase | ITP + D-Tagatose 6-phosphate <=> IDP + H+ + D-Tagatose 1,6-biphosphate | cytosol | 2.7.1.11 | mdu:MDUV_16150 | -
UTP:D-Tagatose 6-phosphate 1-phosphotransferase | UTP + D-Tagatose 6-phosphate <=> UDP + H+ + D-Tagatose 1,6-biphosphate | cytosol | 2.7.1.11 | mdu:MDUV_16150 | -
D-Galactonate hydro-lyase | D-Galactonate => 2-Dehydro-3-deoxy-D-galactonate + H2O | cytosol | 4.2.1.6 | msm:MSMEG_6177 or nov:TQ38_023060 | -
ATP:2-dehydro-3-deoxy-galactonokinase | 2-Dehydro-3-deoxy-D-galactonate + ATP <=> 2-Dehydro-3-deoxy-D-galactonate 6-phosphate + ADP + H+ | cytosol | 2.7.1.178, 2.7.1.58 | mgo:AFA91_03105 | -
2-Dehydro-3-Deoxy-D-Galactonate-6-Phosphate D-Glyceraldehyde-3-Phosphate-Lyase (Pyruvate-Forming) | 2-Dehydro-3-deoxy-D-galactonate 6-phosphate <=> Pyruvate + Glyceraldehyde3-phosphate | cytosol | 4.1.2.21, 4.1.2.55 | mgo:AFA91_03110 | -
ATP:D-galactose 1-phosphotransferase | ATP + Galactose <=> D-Galactose 1-phosphate + ADP + H+ | cytosol | 2.7.1.6 | mgo:AFA91_21445 | -